Fatty acid elongation in Paenibacillus polymyxa (strain E681)
Subsystem of Path2Models BMID000000141863, a genome-scale metabolic model of Paenibacillus polymyxa (strain E681). It holds 2 reactions and 2 genes.
The model assigns no subsystems; reactions are grouped by the KEGG pathway of their KEGG reaction, so a group may be only a fragment of its pathway. Arrows are two-way because the pipeline did not curate directions.

1. butanoyl-CoA:acetyl-CoA C-butanoyltransferase (MNXR343_i), EC 2.3.1.155, 2.3.1.16, 2.3.1.9
   CoA + 3-oxohexanoyl-CoA <=> acetyl-CoA(4-) + butanoyl-CoA  (intracellular)
   Genes: PPE_01175

2. Palmitoyl-CoA hydrolase (MNXR1988_i), EC 3.1.2.2, 3.1.2.22
   H2O + palmitoyl-CoA <=> H(+) + palmitate + CoA  (intracellular)
   Genes: MetaCyc_GH6J_1469_MONOMER